Model Exported from COBRA Toolbox (emilpaulitz/PCM): pseudo reaction
Organism: an organism or community that the file does not name
15 reactions.

reaction | equation | compartment | EC | gene rule | PMID
PigmentPool: PigmentPool (biomass) | 0.1305 beta-Carotene + [PR010401] Chlorophyll_a + 0.3212 [PR010401] Chlorophyll_b + 0.0112 Zeaxanthin + 0.0112 Antheraxanthin + 0.1497 Lutein + 0.0596 neoxanthin + 0.0112 Violaxanthin + 0.1 epsilon-Carotene + 0.1 7,8-Dihydro-beta-carotene + 0.1 (3Z)-Phytochromobilin → Pigments | chloroplast | - | - | -
BiomassRxn: BiomassRxn (biomass) | 5 H2O, water + 10 Adenosine 5-triphosphate + NAD+ + 6 NADPH + 2.5 O2, oxygen + Glucose + 5 H+, proton + Pigments + Proteins + Lipid + Starch, X+5 glucose units + Secondary metabolites and precursors prod. in chloroplast + Nucleotides lump metabolite → 5 NADP+ + 10 Adenosine 5-diphosphate + 10 Orthophosphate | chloroplast | - | - | -
ProteinPool: ProteinPool (biomass) | 0.252 L-Glutamyl-tRNA(Glu) + 0.301 L-Alanyl-tRNA + 0.262 L-Arginyl-tRNA(Arg) + 0.073 L-Cysteinyl-tRNA(Cys) + 0.267 Glycyl-tRNA(Gly) + 0.341 L-Seryl-tRNA(Ser) + 0.225 L-Lysyl-tRNA + 0.094 L-Methionyl-tRNA + 0.162 L-Asparaginyl-tRNA(Asn) + 0.194 L-Isoleucyl-tRNA(Ile) + 0.257 L-Valyl-tRNA(Val) + 0.209 L-Aspartyl-tRNA(Asp) + 0.105 L-Tyrosyl-tRNA(Tyr) + 0.502 L-Tryptophanyl-tRNA(Trp) + 0.122 L-Prolyl-tRNA(Pro) + 0.147 Glutaminyl-tRNA + 0.094 L-Histidyl-tRNA(His) + 0.377 L-Leucyl-tRNA + 0.156 L-Phenylalanyl-tRNA(Phe) + 0.192 L-Threonyl-tRNA(Thr) → 0.252 tRNA(Glu) + Proteins + 0.301 tRNA(Ala) + 0.262 tRNA(Arg) + 0.073 tRNA(Cys) + 0.267 tRNA(Gly) + 0.341 tRNA(Ser) + 0.225 tRNA(Lys) + 0.094 tRNA(Met) + 0.162 tRNA(Asn) + 0.194 tRNA(Ile) + 0.257 tRNA(Val) + 0.209 tRNA(Asp) + 0.105 tRNA(Tyr) + 0.502 tRNA(Trp) + 0.122 tRNA(Pro) + 0.147 tRNA(Gln) + 0.094 tRNA(His) + 0.377 tRNA(Leu) + 0.156 tRNA(Phe) + 0.192 tRNA(Thr) | chloroplast | - | - | -
t_ExMg: Magnesium Exchange | Magnesium_cation [cytosol] ⇌ Magnesium_cation [chloroplast] | several | - | - | -
glc_a_conv_h: Convert general glucose to alpha-glucose | Glucose → alpha-D-Glucose | chloroplast | - | - | -
glc_b_conv_h: Convert general glucose to beta-glucose | Glucose → beta-D-Glucose | chloroplast | - | - | -
R00087: ATP pyrophosphohydrolase | H2O, water + Adenosine 5-triphosphate → Diphosphate, Pyrophosphate + Adenosine 5-monophosphate + H+, proton | chloroplast | 3.1.4.1, 3.6.1.8, 3.6.1.9 | - | -
R00112: NADPH:NAD+ oxidoreductase | NAD+ + NADPH ⇌ NADH + NADP+ | chloroplast | 1.6.1.1, 1.6.1.2, 1.6.1.3 | - | -
nucleotidePool: nucelotidePool (biomass) | 0.31 dATP + 0.18 dGTP + 0.16 dTTP + 0.19 dCTP + 0.16 dUTP ⇌ Nucleotides lump metabolite | chloroplast | - | - | -
b6Pool: Pool for B6 vitamers | Pyridoxamine phosphate + Pyridoxal phosphate + Pyridoxine phosphate + Pyridoxine + Pyridoxal + Pyridoxamine ⇌ B6 vitamers | chloroplast | - | - | -
precursorPool: precursorPool (biomass) | 0.1 Glutathione [chloroplast] + 0.1 5,6,7,8-Tetrahydrofolate [chloroplast] + 0.1 Geranyl_diphosphate [chloroplast] + 0.1 Geranylgeranyl_diphosphate [chloroplast] + 0.1 Tetrahydropteroyltri-L-glutamate [chloroplast] + 0.1 Plastoquinone-9 [chloroplast] + 0.1 Xanthoxin [cytosol] + 0.1 4-Aminobenzoate; p-ABA [cytosol] + 0.1 trans-Zeatin riboside [cytosol] + 0.1 FMN; Riboflavin-5-phosphate [chloroplast] + 0.1 FAD; Flavin adenine dinucleotide [chloroplast] + 0.1 Riboflavin [cytosol] + 0.1 Thiamin monophosphate [chloroplast] + 0.1 S-Sulfo-L-cysteine [chloroplast] + 0.1 Phylloquinone [chloroplast] + 0.1 Isoprene [chloroplast] + 0.1 Isochorismate [cytosol] + 0.1 Strigol [cytosol] + 0.1 ent-Kaurene [cytosol] + 0.1 alpha-Tocopherol [cytosol] + B6 vitamers [chloroplast] + 0.1 Melatonin precursor export pseudo metabolite [chloroplast] ⇌ Secondary metabolites and precursors prod. in chloroplast [chloroplast] | several | - | - | -
Boundary reactions, chloroplast, leaves the system: H+, proton; H2O, water; (2E,4E,6E)-7-Hydroxy-4-methylhepta-2,4,6-trienal; beta-Ionone.